One subsystem of output (mishakula-group/BioEMMA_article), a genome-scale metabolic model of an organism or community that the file does not name: 12 reactions and 4 genes.

- NAD + Androsterone <=> H+ + NADH + Androstanedione in the cytosol. Androsterone:NAD+ oxidoreductase (EC 1.1.1.213), encoded by GJPNBCKF_03727.
- NADP + Androsterone <=> H+ + NADPH + Androstanedione in the cytosol. Androsterone:NADP+ oxidoreductase (EC 1.1.1.213), encoded by GJPNBCKF_03727.
- Propionyl-CoA + Choloyl-CoA <=> CoA + 3alpha,7alpha,12alpha-Trihydroxy-5beta-24-oxocholestanoyl-CoA in the cytosol. 3alpha,7alpha,12alpha-trihydroxy-5beta-cholanoyl-CoA:propanoyl-CoA C-acyltransferase (EC 2.3.1.176, 2.3.1.154), encoded by GJPNBCKF_00898 or GJPNBCKF_00947 or GJPNBCKF_03123.
- NAD + 5beta-Cholestane-3alpha,7alpha-diol <=> H+ + NADH + 7alpha-Hydroxy-5beta-cholestan-3-one in the cytosol. 3alpha,7alpha-Dihydroxy-5beta-cholestane:NAD+ oxidoreductase (B-specific) (EC 1.1.1.213), encoded by GJPNBCKF_03727.
- NADP + 5beta-Cholestane-3alpha,7alpha-diol <=> H+ + NADPH + 7alpha-Hydroxy-5beta-cholestan-3-one in the cytosol. 3alpha,7alpha-Dihydroxy-5beta-cholestane:NADP+ oxidoreductase (B-specific) (EC 1.1.1.213), encoded by GJPNBCKF_03727.
- NAD + 3alpha,7alpha,12alpha-Trihydroxycoprostane <=> H+ + NADH + 7alpha,12alpha-Dihydroxy-5beta-cholestan-3-one in the cytosol. 3alpha,7alpha,12alpha-Trihydroxy-5beta-cholestane:NAD+ oxidoreductase (B-specific) (EC 1.1.1.213), encoded by GJPNBCKF_03727.
- NADP + 3alpha,7alpha,12alpha-Trihydroxycoprostane <=> H+ + NADPH + 7alpha,12alpha-Dihydroxy-5beta-cholestan-3-one in the cytosol. 3alpha,7alpha,12alpha-Trihydroxy-5beta-cholestane:NADP+ oxidoreductase (B-specific) (EC 1.1.1.213), encoded by GJPNBCKF_03727.
- Propionyl-CoA + 4,8,12-Trimethyltridecanoyl-CoA <=> CoA + 3-Oxopristanoyl-CoA in the cytosol. 4,8,12-Trimethyltridecanoyl-CoA:propanoyl-CoA C2-4,8,12-trimethyltridecanoyltransferase (EC 2.3.1.176, 2.3.1.154), encoded by GJPNBCKF_00898 or GJPNBCKF_00947 or GJPNBCKF_03123.
- H+ + NADPH + 5alpha-Pregnane-3,20-dione <=> NADP + 3-alpha-OH DHP in the cytosol. 3alpha-hydroxy-5alpha-pregnan-20-one:NADP+ 3-oxidoreductase(A-specific) (EC 1.1.1.213), encoded by GJPNBCKF_03727.
- Propionyl-CoA + Chenodeoxycholoyl-CoA <=> CoA + 3alpha,7alpha-Dihydroxy-5beta-24-oxocholestanoyl-CoA in the cytosol. Propanoyl-CoA:acetyl-CoA C-acyltransferase (EC 2.3.1.176, 2.3.1.154), encoded by GJPNBCKF_00898 or GJPNBCKF_00947 or GJPNBCKF_03123.
- H+ + NADPH + Allopregnane-21-ol-3,20-dione <=> NADP + 5-alpha-THDOC in the cytosol. 3alpha,21-dihydroxy-5alpha-pregnan-20-one:NADP+ 3-oxidoreductase(A-specific) (EC 1.1.1.213), encoded by GJPNBCKF_03727.
- H+ + NADPH + Allopregnan-20alpha-ol-3-one <=> NADP + Allopregnane-3alpha,20alpha-diol in the cytosol. 5alpha-pregnane-3alpha,20alpha-diol:NADP+ oxidoreductase(A-specific) (EC 1.1.1.213), encoded by GJPNBCKF_03727.

Subsystem: bile acid biosynthesis, neutral pathway